Amino Sugar and Nucleotide Sugar Metabolism I (SMP0435503)

Organism: Prevotella melaninogenica ATCC 25845
Category: Metabolite Pathway / Metabolic
Propagated by homology from SMP0000905

Summary:
The synthesis of amino sugars and nucleotide sugars starts with the phosphorylation of N-Acetylmuramic acid (MurNac) through its transport from the periplasmic space to the cytoplasm. Once in the cytoplasm, MurNac and water undergo a reversible reaction through a N-acetylmuramic acid 6-phosphate etherase, producing a D-lactic acid and N-Acetyl-D-Glucosamine 6-phosphate. This latter compound can also be introduced into the cytoplasm through a phosphorylating PTS permase in the inner membrane that allows for the transport of N-Acetyl-D-glucosamine from the periplasmic space. N-Acetyl-D-Glucosamine 6-phosphate can also be obtained from chitin dependent reactions. Chitin is hydrated through a bifunctional chitinase to produce chitobiose. This in turn gets hydrated by a beta-hexosaminidase to produce N-acetyl-D-glucosamine. The latter undergoes an atp dependent phosphorylation leading to the production of N-Acetyl-D-Glucosamine 6-phosphate. N-Acetyl-D-Glucosamine 6-phosphate is then be deacetylated in order to produce Glucosamine 6-phosphate through a N-acetylglucosamine-6-phosphate deacetylase. This compound can either be isomerized or deaminated into Beta-D-fructofuranose 6-phosphate through a glucosamine-fructose-6-phosphate aminotransferase and a glucosamine-6-phosphate deaminase respectively. Glucosamine 6-phosphate undergoes a reversible reaction to glucosamine 1 phosphate through a phosphoglucosamine mutase. This compound is then acetylated through a bifunctional protein glmU to produce a N-Acetyl glucosamine 1-phosphate. N-Acetyl glucosamine 1-phosphate enters the nucleotide sugar synthesis by reacting with UTP and hydrogen ion through a bifunctional protein glmU releasing pyrophosphate and a Uridine diphosphate-N-acetylglucosamine.This compound can either be isomerized into a UDP-N-acetyl-D-mannosamine or undergo a reaction with phosphoenolpyruvic acid through UDP-N-acetylglucosamine 1-carboxyvinyltransferase releasing a phosphate and a UDP-N-Acetyl-alpha-D-glucosamine-enolpyruvate. UDP-N-acetyl-D-mannosamine undergoes a NAD dependent dehydrogenation through a UDP-N-acetyl-D-mannosamine dehydrogenase, releasing NADH, a hydrogen ion and a UDP-N-Acetyl-alpha-D-mannosaminuronate, This compound is then used in the production of enterobacterial common antigens. UDP-N-Acetyl-alpha-D-glucosamine-enolpyruvate is reduced through a NADPH dependent UDP-N-acetylenolpyruvoylglucosamine reductase, releasing a NADP and a UDP-N-acetyl-alpha-D-muramate. The latter is also involved in the D-glutamine and D-glutamate metabolism.